A KEGG organism pathway
Organism: Comamonas sediminis (Prokaryotes > Bacteria > Betaproteobacteria > Comamonas) (part 2 of 2)
Projected from a reference pathway through KEGG orthologs, so not all of it need apply to this organism.

Further reactions
S-Farnesyl protein <=> Protein C-terminal S-farnesyl-L-cysteine. S-Farnesyl protein + H2O <=> Protein C-terminal S-farnesyl-L-cysteine + Peptide (R09845, EC 3.4.24.84). Catalysed by STE24 endopeptidase: ACQYWY_10415.
Acyl-carrier protein + Malonyl-CoA <=> Malonyl-[acyl-carrier protein]. Malonyl-CoA + Acyl-carrier protein <=> CoA + Malonyl-[acyl-carrier protein] (R01626, EC 2.3.1.39). Catalysed by [acyl-carrier-protein] S-malonyltransferase: fabD (ACQYWY_10170).
Acetyl-CoA <=> Malonyl-CoA. ATP + Acetyl-CoA + HCO3- <=> ADP + Orthophosphate + Malonyl-CoA (R00742, EC 6.4.1.2). Catalysed by acetyl-CoA carboxylase, biotin carboxylase subunit: accC (ACQYWY_11780); acetyl-CoA carboxylase carboxyl transferase subunit alpha: ACQYWY_00330; acetyl-CoA carboxylase carboxyl transferase subunit beta: accD (ACQYWY_21095); acetyl-CoA carboxylase biotin carboxyl carrier protein: accB (ACQYWY_11785); acetyl-CoA/propionyl-CoA/long-chain acyl-CoA carboxylase, biotin carboxylase, biotin carboxyl carrier protein: ACQYWY_15655.
Acetaldehyde <=> Acetate. Acetaldehyde + NAD+ + H2O <=> Acetate + NADH + H+ (R00710, EC 1.2.1.3). Catalysed by aldehyde dehydrogenase (NAD+): ACQYWY_04070.
Acetate <=> Acetyl-CoA. ATP + Acetate + CoA <=> AMP + Diphosphate + Acetyl-CoA (R00235, EC 6.2.1.1). Catalysed by acetyl-CoA synthetase: acs (ACQYWY_22360).
Propanoyl-CoA + Acetyl-CoA <=> 2-Methylacetoacetyl-CoA. Propanoyl-CoA + Acetyl-CoA <=> CoA + 2-Methylacetoacetyl-CoA (R00927, EC 2.3.1.16). Catalysed by acetyl-CoA acyltransferase: ACQYWY_00735, ACQYWY_04995, ACQYWY_10545, ACQYWY_12455, ACQYWY_13245.
Acetaldehyde <=> Acetate. Acetaldehyde + NADP+ + H2O <=> Acetate + NADPH + H+ (R00711, EC 1.2.1.-). Catalysed by aldehyde dehydrogenase: exaC (ACQYWY_12385).
Malonyl-CoA <=> Dodecanoyl-[acyl-carrier protein]. Malonyl-CoA + Acetyl-CoA <=> Dodecanoyl-[acyl-carrier protein] (R11671). Catalysed by 3-oxoacyl-[acyl-carrier protein] reductase: ACQYWY_00710, ACQYWY_01955, ACQYWY_04930, ACQYWY_06045, ACQYWY_09265, fabG (ACQYWY_10165), ACQYWY_11590, ACQYWY_14925; enoyl-[acyl-carrier protein] reductase I: fabI (ACQYWY_05215); [acyl-carrier-protein] S-malonyltransferase: fabD.
4-Hydroxybenzoyl-CoA <=> 4-Hydroxybenzoate. 4-Hydroxybenzoyl-CoA + H2O <=> 4-Hydroxybenzoate + CoA (R01301, EC 3.1.2.23). Catalysed by 4-hydroxybenzoyl-CoA thioesterase: ACQYWY_12725.
L-Aspartate <=> Oxaloacetate. L-Aspartate + 2-Oxoglutarate <=> Oxaloacetate + L-Glutamate (R00355, EC 2.6.1.1). Catalysed by aspartate aminotransferase: ACQYWY_06530, ACQYWY_13475.
Pyruvate <=> Phosphoenolpyruvate. ATP + Pyruvate + H2O <=> AMP + Phosphoenolpyruvate + Orthophosphate (R00199, EC 2.7.9.2). Catalysed by pyruvate, water dikinase: ppsA (ACQYWY_05620).
Pyruvate <=> Phosphoenolpyruvate. ATP + Pyruvate <=> ADP + Phosphoenolpyruvate (R00200, EC 2.7.1.40). Catalysed by pyruvate kinase: pyk (ACQYWY_17525).
Pyruvate <=> Acetyl-CoA. Pyruvate + CoA + NAD+ <=> Acetyl-CoA + CO2 + NADH + H+ (R00209, EC 1.2.1.104). Catalysed by pyruvate dehydrogenase E1 component: aceE (ACQYWY_03540); dihydrolipoyl dehydrogenase: lpdA; pyruvate dehydrogenase E2 component (dihydrolipoyllysine-residue acetyltransferase): aceF (ACQYWY_03535).
Oxaloacetate <=> Phosphoenolpyruvate. GTP + Oxaloacetate <=> GDP + Phosphoenolpyruvate + CO2 (R00431, EC 4.1.1.32). Catalysed by phosphoenolpyruvate carboxykinase (GTP): ACQYWY_15250.
Oxaloacetate <=> Phosphoenolpyruvate. ITP + Oxaloacetate <=> IDP + Phosphoenolpyruvate + CO2 (R00726, EC 4.1.1.32). Catalysed by phosphoenolpyruvate carboxykinase (GTP): ACQYWY_15250.
Sinapyl alcohol <=> Syringyl lignin (R03919, EC 1.11.1.21). Catalysed by catalase-peroxidase: katG (ACQYWY_04525).
L-Tyrosine <=> 3-(4-Hydroxyphenyl)pyruvate. L-Tyrosine + 2-Oxoglutarate <=> 3-(4-Hydroxyphenyl)pyruvate + L-Glutamate (R00734, EC 2.6.1.1, 2.6.1.57, 2.6.1.9). Catalysed by aspartate aminotransferase: ACQYWY_06530, ACQYWY_13475; histidinol-phosphate aminotransferase: ACQYWY_08750, hisC; aromatic-amino-acid transaminase: ACQYWY_04420.
Coniferyl alcohol <=> Guaiacyl lignin (R02596, EC 1.11.1.21). Catalysed by catalase-peroxidase: katG.
4-Coumaryl alcohol <=> p-Hydroxyphenyl lignin (R04007, EC 1.11.1.21). Catalysed by catalase-peroxidase: katG.
Dimethylallyl diphosphate <=> tRNA containing 6-isopentenyladenosine. Dimethylallyl diphosphate + tRNA adenine <=> Diphosphate + tRNA containing 6-isopentenyladenosine (R01122, EC 2.5.1.75). Catalysed by tRNA dimethylallyltransferase: miaA (ACQYWY_23070).
Dimethylallyl diphosphate <=> 1-Hydroxy-2-methyl-2-butenyl 4-diphosphate. Dimethylallyl diphosphate + 2 Oxidized ferredoxin + H2O <=> 1-Hydroxy-2-methyl-2-butenyl 4-diphosphate + 2 Reduced ferredoxin + 2 H+ (R08210, EC 1.17.7.4). Catalysed by 4-hydroxy-3-methylbut-2-en-1-yl diphosphate reductase: ispH.
Menaquinone <=> Menaquinol. Menaquinone + H+ + NADH <=> Menaquinol + NAD+ (R02964, EC 1.6.5.2). Catalysed by NAD(P)H dehydrogenase (quinone): wrbA (ACQYWY_05615).
Isochorismate <=> Salicylate. Isochorismate <=> Salicylate + Pyruvate (R06602, EC 4.2.99.21). Catalysed by isochorismate pyruvate lyase: ACQYWY_13105.
Phylloquinol <=> Phylloquinone. Phylloquinone + NADH + H+ <=> Phylloquinol + NAD+ (R03816, EC 1.6.5.2). Catalysed by NAD(P)H dehydrogenase (quinone): wrbA.
L-Valine <=> 3-Methyl-2-oxobutanoic acid. L-Valine + Pyruvate <=> 3-Methyl-2-oxobutanoic acid + L-Alanine (R01215, EC 2.6.1.66). Catalysed by alanine-synthesizing transaminase: ACQYWY_21240.
2-Oxoglutarate <=> Succinyl-CoA. 2-Oxoglutarate + CoA + NAD+ <=> Succinyl-CoA + CO2 + NADH + H+ (R08549, EC 1.2.1.105). Catalysed by 2-oxoglutarate dehydrogenase E1 component: ACQYWY_02960; dihydrolipoyl dehydrogenase: lpdA; 2-oxoglutarate dehydrogenase E2 component (dihydrolipoamide succinyltransferase): odhB (ACQYWY_02965).
L-Glutamate <=> 2-Oxoglutarate. 2 L-Glutamate + NADP+ <=> L-Glutamine + 2-Oxoglutarate + NADPH + H+ (R00114, EC 1.4.1.13). Catalysed by glutamate synthase (NADPH) large chain: ACQYWY_11535; glutamate synthase (NADPH) small chain: ACQYWY_11530.
L-Glutamate <=> L-Glutamyl 5-phosphate. ATP + L-Glutamate <=> ADP + L-Glutamyl 5-phosphate (R00239, EC 2.7.2.11). Catalysed by glutamate 5-kinase: proB (ACQYWY_11180).
L-Glutamate <=> N-Acetyl-L-glutamate. Acetyl-CoA + L-Glutamate <=> CoA + N-Acetyl-L-glutamate (R00259, EC 2.3.1.1). Catalysed by glutamate N-acetyltransferase / amino-acid N-acetyltransferase: argJ (ACQYWY_11245); amino-acid N-acetyltransferase: argA (ACQYWY_02840).
N-Acetyl-L-glutamate <=> N-Acetyl-L-glutamate 5-phosphate. ATP + N-Acetyl-L-glutamate <=> ADP + N-Acetyl-L-glutamate 5-phosphate (R02649, EC 2.7.2.8). Catalysed by acetylglutamate kinase: argB (ACQYWY_12490).
Uroporphyrinogen I <=> Coproporphyrinogen I. Uroporphyrinogen I <=> Coproporphyrinogen I + 4 CO2 (R04972, EC 4.1.1.37). Catalysed by uroporphyrinogen decarboxylase: hemE.
Protoporphyrin <=> Magnesium protoporphyrin. ATP + Protoporphyrin + Magnesium cation + H2O <=> ADP + Orthophosphate + Magnesium protoporphyrin + 2 H+ (R03877, EC 6.6.1.1). Catalysed by magnesium chelatase subunit I: ACQYWY_06155.
Heme <=> Heme O. Heme + H2O + trans,trans-Farnesyl diphosphate <=> Heme O + Diphosphate (R07411, EC 2.5.1.141). Catalysed by heme o synthase: cyoE (ACQYWY_20590).
Heme O <=> Heme A. Heme O + H2O + 2 Acceptor <=> Heme A + 2 Reduced acceptor (R07412, EC 1.17.99.9). Catalysed by heme a synthase: ACQYWY_20585.
3-Phospho-D-glycerate <=> 3-Phospho-D-glyceroyl phosphate. ATP + 3-Phospho-D-glycerate <=> ADP + 3-Phospho-D-glyceroyl phosphate (R01512, EC 2.7.2.3). Catalysed by phosphoglycerate kinase: ACQYWY_17375.
3-Phospho-D-glycerate <=> 3-Phosphonooxypyruvate. 3-Phospho-D-glycerate + NAD+ <=> 3-Phosphonooxypyruvate + NADH + H+ (R01513, EC 1.1.1.95). Catalysed by D-3-phosphoglycerate dehydrogenase / 2-oxoglutarate reductase: ACQYWY_03135, ACQYWY_06480, serA (ACQYWY_14570).
L-Serine <=> Pyruvate. L-Serine <=> Pyruvate + Ammonia (R00220, EC 4.3.1.17, 4.3.1.19). Catalysed by L-serine dehydratase: ACQYWY_15725; threonine dehydratase: ACQYWY_12370, ACQYWY_15270, ilvA (ACQYWY_19650); L-serine/L-threonine ammonia-lyase: ACQYWY_00350.
L-Serine <=> O-Phospho-L-serine. O-Phospho-L-serine + H2O <=> L-Serine + Orthophosphate (R00582, EC 3.1.3.3). Catalysed by phosphoserine phosphatase: serB (ACQYWY_23160).
O-Phospho-L-serine <=> 3-Phosphonooxypyruvate. O-Phospho-L-serine + 2-Oxoglutarate <=> 3-Phosphonooxypyruvate + L-Glutamate (R04173, EC 2.6.1.52). Catalysed by phosphoserine aminotransferase: serC (ACQYWY_07100).
L-Cystathionine <=> L-Homocysteine. L-Cystathionine + H2O <=> L-Homocysteine + Ammonia + Pyruvate (R01286, EC 4.4.1.13). Catalysed by cysteine-S-conjugate beta-lyase: ACQYWY_00260.
L-Homocysteine <=> L-Methionine. 5-Methyltetrahydrofolate + L-Homocysteine <=> Tetrahydrofolate + L-Methionine (R00946, EC 2.1.1.13). Catalysed by 5-methyltetrahydrofolate--homocysteine methyltransferase: metH (ACQYWY_15365), ACQYWY_15695.
2-(2'-Methylthio)ethylmalic acid <=> 3-(2'-Methylthio)ethylmalic acid (R08620, EC 4.2.1.170). Catalysed by 3-isopropylmalate/(R)-2-methylmalate dehydratase large subunit: leuC.
2-Oxo-5-methylthiopentanoic acid <=> Homomethionine. 2-Oxo-5-methylthiopentanoic acid + L-Amino acid <=> Homomethionine + 2-Oxo acid (R08622, EC 2.6.1.-). Catalysed by branched-chain amino acid aminotransferase: ACQYWY_15215.
L-Homocysteine <=> L-Methionine. 5-Methyltetrahydropteroyltri-L-glutamate + L-Homocysteine <=> Tetrahydropteroyltri-L-glutamate + L-Methionine (R04405, EC 2.1.1.14). Catalysed by 5-methyltetrahydropteroyltriglutamate--homocysteine methyltransferase: ACQYWY_06595.
D-Glycerate <=> 2-Phospho-D-glycerate. D-Glycerate + ATP <=> 2-Phospho-D-glycerate + ADP (R08572, EC 2.7.1.165). Catalysed by glycerate 2-kinase: ACQYWY_03005, ACQYWY_19565.
2-Phospho-D-glycerate <=> Phosphoenolpyruvate. 2-Phospho-D-glycerate <=> Phosphoenolpyruvate + H2O (R00658, EC 4.2.1.11). Catalysed by enolase 1/2/3: eno (ACQYWY_02635).
2-Phospho-D-glycerate <=> 3-Phospho-D-glycerate (R01518, EC 5.4.2.11). Catalysed by 2,3-bisphosphoglycerate-dependent phosphoglycerate mutase: gpmA (ACQYWY_20765); 2,3-bisphosphoglycerate-dependent phosphoglycerate mutase: ACQYWY_18375.
Ammonia <=> L-Glutamine. L-Glutamine + H2O <=> L-Glutamate + Ammonia (R00256, EC 3.5.1.38, 6.3.5.5). Catalysed by carbamoyl-phosphate synthase large subunit: carB; carbamoyl-phosphate synthase small subunit: carA; glutamin-(asparagin-)ase: ACQYWY_18905.
L-Proline <=> (S)-1-Pyrroline-5-carboxylate. L-Proline + NAD+ <=> (S)-1-Pyrroline-5-carboxylate + NADH + H+ (R01248, EC 1.5.1.2). Catalysed by pyrroline-5-carboxylate reductase: proC (ACQYWY_12985).
L-Proline <=> (S)-1-Pyrroline-5-carboxylate. L-Proline + NADP+ <=> (S)-1-Pyrroline-5-carboxylate + NADPH + H+ (R01251, EC 1.5.1.2). Catalysed by pyrroline-5-carboxylate reductase: proC.
L-Proline <=> (S)-1-Pyrroline-5-carboxylate. L-Proline + Quinone <=> (S)-1-Pyrroline-5-carboxylate + Hydroquinone (R01253, EC 1.5.5.2). Catalysed by RHH-type transcriptional regulator, proline utilization regulon repressor / proline dehydrogenase / delta 1-pyrroline-5-carboxylate dehydrogenase: putA (ACQYWY_16750).
ATP + Glycerol <=> ADP + sn-Glycerol 3-phosphate (R00847, EC 2.7.1.30). Catalysed by glycerol kinase: glpK (ACQYWY_12970).
Links D-Glyceraldehyde and D-Glycerate. D-Glyceraldehyde + NAD+ + H2O <=> D-Glycerate + NADH + H+ (R01752, EC 1.2.1.3). Catalysed by aldehyde dehydrogenase (NAD+): ACQYWY_04070.
CDP-diacylglycerol <=> Phosphatidylserine. CDP-diacylglycerol + L-Serine <=> CMP + Phosphatidylserine (R01800, EC 2.7.8.8). Catalysed by CDP-diacylglycerol---serine O-phosphatidyltransferase: pssA (ACQYWY_12070), pssA (ACQYWY_23500).
Phosphatidylserine <=> Phosphatidylethanolamine. Phosphatidylserine <=> Phosphatidylethanolamine + CO2 (R02055, EC 4.1.1.65). Catalysed by phosphatidylserine decarboxylase: asd (ACQYWY_04285).
Phosphatidate <=> CDP-diacylglycerol. CTP + Phosphatidate <=> Diphosphate + CDP-diacylglycerol (R01799, EC 2.7.7.41). Catalysed by phosphatidate cytidylyltransferase: ACQYWY_05855.
Phosphatidate <=> 1-Acyl-sn-glycerol 3-phosphate. Phosphatidate + CoA <=> 1-Acyl-sn-glycerol 3-phosphate + Acyl-CoA (R02241, EC 2.3.1.51). Catalysed by 1-acyl-sn-glycerol-3-phosphate acyltransferase: ACQYWY_12665, ACQYWY_20120.
1,2-Diacyl-sn-glycerol <=> Phosphatidate. ATP + 1,2-Diacyl-sn-glycerol <=> ADP + Phosphatidate (R02240, EC 2.7.1.107). Catalysed by diacylglycerol kinase (ATP): ACQYWY_23460.
ADP <=> ATP. ATP + NDP <=> ADP + Nucleoside triphosphate (R00331, EC 2.7.4.6). Catalysed by nucleoside-diphosphate kinase: ndk (ACQYWY_01510).
L-Glutamate 5-semialdehyde <=> L-Glutamyl 5-phosphate. L-Glutamate 5-semialdehyde + Orthophosphate + NADP+ <=> L-Glutamyl 5-phosphate + NADPH + H+ (R03313, EC 1.2.1.41). Catalysed by glutamate-5-semialdehyde dehydrogenase: ACQYWY_13675.
N-Acetyl-L-glutamate 5-semialdehyde <=> N-Acetyl-L-glutamate 5-phosphate. N-Acetyl-L-glutamate 5-semialdehyde + Orthophosphate + NADP+ <=> N-Acetyl-L-glutamate 5-phosphate + NADPH + H+ (R03443, EC 1.2.1.38). Catalysed by N-acetyl-gamma-glutamyl-phosphate reductase: argC (ACQYWY_07325), argC (ACQYWY_17200).
S-Adenosylmethioninamine + Putrescine <=> Spermidine. S-Adenosylmethioninamine + Putrescine <=> 5'-Methylthioadenosine + Spermidine (R01920, EC 2.5.1.16). Catalysed by spermidine synthase: ACQYWY_15955.
L-Ornithine <=> L-Proline. L-Ornithine <=> L-Proline + Ammonia (R00671, EC 4.3.1.12). Catalysed by ornithine cyclodeaminase: ACQYWY_04515.
sn-Glycerol 3-phosphate <=> Glycerone phosphate. sn-Glycerol 3-phosphate + NAD+ <=> Glycerone phosphate + NADH + H+ (R00842, EC 1.1.1.94). Catalysed by glycerol-3-phosphate dehydrogenase (NAD(P)+): ACQYWY_20785.
sn-Glycerol 3-phosphate <=> Glycerone phosphate. sn-Glycerol 3-phosphate + NADP+ <=> Glycerone phosphate + NADPH + H+ (R00844, EC 1.1.1.94). Catalysed by glycerol-3-phosphate dehydrogenase (NAD(P)+): ACQYWY_20785.
sn-Glycerol 3-phosphate <=> Glycerone phosphate. sn-Glycerol 3-phosphate + FAD <=> Glycerone phosphate + FADH2 (R00848, EC 1.1.5.3). Catalysed by glycerol-3-phosphate dehydrogenase: ACQYWY_12960.
sn-Glycerol 3-phosphate <=> 1-Acyl-sn-glycerol 3-phosphate. Acyl phosphate + sn-Glycerol 3-phosphate <=> 1-Acyl-sn-glycerol 3-phosphate + Orthophosphate (R12241, EC 2.3.1.275). Catalysed by acyl phosphate:glycerol-3-phosphate acyltransferase: plsY (ACQYWY_02170).
D-Ribulose 5-phosphate <=> D-Xylulose 5-phosphate (R01529, EC 5.1.3.1). Catalysed by ribulose-phosphate 3-epimerase: rpe (ACQYWY_13155).
2-Polyprenyl-6-methoxy-1,4-benzoquinone <=> 2-Polyprenyl-3-methyl-6-methoxy-1,4-benzoquinone. 2-Polyprenyl-6-methoxy-1,4-benzoquinone + S-Adenosyl-L-methionine <=> 2-Polyprenyl-3-methyl-6-methoxy-1,4-benzoquinone + S-Adenosyl-L-homocysteine (R08774). Catalysed by demethylmenaquinone methyltransferase / 2-methoxy-6-polyprenyl-1,4-benzoquinol methylase: ubiE.
2-Polyprenyl-3-methyl-6-methoxy-1,4-benzoquinone <=> 2-Polyprenyl-3-methyl-5-hydroxy-6-methoxy-1,4-benzoquinone. 2-Polyprenyl-3-methyl-6-methoxy-1,4-benzoquinone + Reduced acceptor + Oxygen <=> 2-Polyprenyl-3-methyl-5-hydroxy-6-methoxy-1,4-benzoquinone + Acceptor + H2O (R08775, EC 1.14.13.-). Catalysed by 3-demethoxyubiquinol 3-hydroxylase: coq7.
D-Fructose 1,6-bisphosphate <=> Glycerone phosphate + D-Glyceraldehyde 3-phosphate (R01068, EC 4.1.2.13). Catalysed by fructose-bisphosphate aldolase, class II: fba (ACQYWY_17565).
D-Glyceraldehyde 3-phosphate <=> Glycerone phosphate (R01015, EC 5.3.1.1). Catalysed by triosephosphate isomerase (TIM): tpiA (ACQYWY_08275).
D-Glyceraldehyde 3-phosphate <=> 3-Phospho-D-glyceroyl phosphate. D-Glyceraldehyde 3-phosphate + Orthophosphate + NAD+ <=> 3-Phospho-D-glyceroyl phosphate + NADH + H+ (R01061, EC 1.2.1.12). Catalysed by glyceraldehyde 3-phosphate dehydrogenase (phosphorylating): gap (ACQYWY_16310).
D-Glyceraldehyde 3-phosphate + D-Fructose 6-phosphate <=> D-Erythrose 4-phosphate + D-Xylulose 5-phosphate. D-Fructose 6-phosphate + D-Glyceraldehyde 3-phosphate <=> D-Erythrose 4-phosphate + D-Xylulose 5-phosphate (R01067, EC 2.2.1.1). Catalysed by transketolase: tkt (ACQYWY_16300).
D-Glyceraldehyde 3-phosphate + Sedoheptulose 7-phosphate <=> D-Xylulose 5-phosphate + D-Ribose 5-phosphate. Sedoheptulose 7-phosphate + D-Glyceraldehyde 3-phosphate <=> D-Ribose 5-phosphate + D-Xylulose 5-phosphate (R01641, EC 2.2.1.1). Catalysed by transketolase: tkt.
D-Ribose 5-phosphate <=> 5-Phospho-alpha-D-ribose 1-diphosphate. ATP + D-Ribose 5-phosphate <=> AMP + 5-Phospho-alpha-D-ribose 1-diphosphate (R01049, EC 2.7.6.1). Catalysed by ribose-phosphate pyrophosphokinase: ACQYWY_10940.
D-Ribose 5-phosphate <=> D-Ribulose 5-phosphate (R01056, EC 5.3.1.6). Catalysed by ribose 5-phosphate isomerase A: rpiA (ACQYWY_03570).
D-Glyceraldehyde 3-phosphate + Sedoheptulose 7-phosphate <=> D-Erythrose 4-phosphate + D-Fructose 6-phosphate. Sedoheptulose 7-phosphate + D-Glyceraldehyde 3-phosphate <=> D-Erythrose 4-phosphate + D-Fructose 6-phosphate (R08575, EC 2.2.1.2). Catalysed by transaldolase: tal (ACQYWY_19730).
D-Fructose 6-phosphate <=> D-Fructose 1,6-bisphosphate. D-Fructose 1,6-bisphosphate + H2O <=> D-Fructose 6-phosphate + Orthophosphate (R00762, EC 3.1.3.11). Catalysed by fructose-1,6-bisphosphatase I: ACQYWY_02125.
L-2-Aminoadipate <=> 2-Oxoadipate. L-2-Aminoadipate + 2-Oxoglutarate <=> 2-Oxoadipate + L-Glutamate (R01939, EC 2.6.1.39). Catalysed by 2-aminoadipate transaminase: ACQYWY_08710, ACQYWY_12345, ACQYWY_19755.
2-Oxoadipate <=> Glutaryl-CoA. 2-Oxoadipate + CoA + NAD+ <=> Glutaryl-CoA + CO2 + NADH + H+ (R01933, EC 1.2.1.-). Catalysed by dihydrolipoyl dehydrogenase: lpdA; 2-oxoglutarate dehydrogenase E2 component (dihydrolipoamide succinyltransferase): odhB.
Glutaryl-CoA <=> Crotonoyl-CoA. Glutaryl-CoA + Electron-transferring flavoprotein <=> Crotonoyl-CoA + Reduced electron-transferring flavoprotein + CO2 (R02488, EC 1.3.8.6). Catalysed by glutaryl-CoA dehydrogenase: ACQYWY_22685.
Indole <=> L-Tryptophan. L-Serine + Indole <=> L-Tryptophan + H2O (R00674, EC 4.2.1.20). Catalysed by tryptophan synthase alpha chain: trpA; tryptophan synthase beta chain: trpB.
S-Adenosyl-L-methionine <=> S-Adenosylmethioninamine. S-Adenosyl-L-methionine + H+ <=> S-Adenosylmethioninamine + CO2 (R00178, EC 4.1.1.50). Catalysed by S-adenosylmethionine decarboxylase: speD (ACQYWY_13115).
Shikimate <=> 3-Dehydroshikimate. Shikimate + PQQ <=> 3-Dehydroshikimate + PQQH2 (R02415, EC 1.1.5.8). Catalysed by quinate dehydrogenase (quinone): ACQYWY_13805, ACQYWY_19190.
L-Arginine <=> Urea + L-Ornithine. L-Arginine + H2O <=> L-Ornithine + Urea (R00551, EC 3.5.3.1). Catalysed by arginase: rocF (ACQYWY_04520).
L-Arginine <=> Agmatine. L-Arginine <=> Agmatine + CO2 (R00566, EC 4.1.1.19). Catalysed by arginine decarboxylase: ACQYWY_02410.
Propanoyl-CoA <=> (S)-Methylmalonyl-CoA. ATP + Propanoyl-CoA + HCO3- <=> ADP + Orthophosphate + (S)-Methylmalonyl-CoA (R01859, EC 6.4.1.3). Catalysed by propionyl-CoA carboxylase alpha subunit: accC (ACQYWY_03785); propionyl-CoA carboxylase beta subunit: ACQYWY_03795; acetyl-CoA/propionyl-CoA/long-chain acyl-CoA carboxylase, biotin carboxylase, biotin carboxyl carrier protein: ACQYWY_15655.
Prephenate <=> 3-(4-Hydroxyphenyl)pyruvate. Prephenate + NAD+ <=> 3-(4-Hydroxyphenyl)pyruvate + CO2 + NADH + H+ (R01728, EC 1.3.1.12). Catalysed by prephenate dehydrogenase: ACQYWY_07110.
Isocitrate <=> Oxalosuccinate. Isocitrate + NADP+ <=> Oxalosuccinate + NADPH + H+ (R01899, EC 1.1.1.42). Catalysed by isocitrate dehydrogenase: icd (ACQYWY_02675), ACQYWY_04620.
Oxalosuccinate <=> 2-Oxoglutarate. Oxalosuccinate <=> 2-Oxoglutarate + CO2 (R00268, EC 1.1.1.42). Catalysed by isocitrate dehydrogenase: icd, ACQYWY_04620.
(S)-Malate <=> Oxaloacetate. (S)-Malate + Quinone <=> Oxaloacetate + Hydroquinone (R00361, EC 1.1.5.4). Catalysed by malate dehydrogenase (quinone): mqo (ACQYWY_10595).
(S)-Malate <=> Fumarate. (S)-Malate <=> Fumarate + H2O (R01082, EC 4.2.1.2). Catalysed by fumarate hydratase, class I: ACQYWY_08940; fumarate hydratase, class II: fumC (ACQYWY_08935).
D-Glucose 1-phosphate <=> alpha-D-Glucose 6-phosphate (R00959, EC 5.4.2.2). Catalysed by phosphomannomutase / phosphoglucomutase: ACQYWY_04305.
alpha-D-Glucose 6-phosphate <=> beta-D-Glucose 6-phosphate (R02739, EC 5.1.3.15, 5.3.1.9). Catalysed by glucose-6-phosphate 1-epimerase: ACQYWY_18910; glucose-6-phosphate isomerase: pgi (ACQYWY_19735).
beta-D-Glucose 6-phosphate <=> D-Glucono-1,5-lactone 6-phosphate. beta-D-Glucose 6-phosphate + NADP+ <=> D-Glucono-1,5-lactone 6-phosphate + NADPH + H+ (R02736, EC 1.1.1.363, 1.1.1.49). Catalysed by glucose-6-phosphate 1-dehydrogenase: zwf (ACQYWY_19725).
beta-D-Glucose 6-phosphate <=> D-Glucono-1,5-lactone 6-phosphate. beta-D-Glucose 6-phosphate + NAD+ <=> D-Glucono-1,5-lactone 6-phosphate + NADH + H+ (R10907, EC 1.1.1.363). Catalysed by glucose-6-phosphate 1-dehydrogenase: zwf.
alpha-D-Glucose 6-phosphate <=> beta-D-Fructose 6-phosphate (R02740, EC 5.3.1.9). Catalysed by glucose-6-phosphate isomerase: pgi.
alpha-D-Glucose 6-phosphate <=> D-Fructose 6-phosphate (R13199, EC 5.3.1.9). Catalysed by glucose-6-phosphate isomerase: pgi.
D-Glucose 1-phosphate <=> D-Glucose 6-phosphate (R08639, EC 5.4.2.2). Catalysed by phosphomannomutase / phosphoglucomutase: ACQYWY_04305.
D-Glucono-1,5-lactone <=> D-Gluconic acid. D-Glucono-1,5-lactone + H2O <=> D-Gluconic acid (R01519, EC 3.1.1.17). Catalysed by gluconolactonase: ACQYWY_06505.
D-Gluconic acid <=> 6-Phospho-D-gluconate. ATP + D-Gluconic acid <=> ADP + 6-Phospho-D-gluconate (R01737, EC 2.7.1.12). Catalysed by gluconokinase: ACQYWY_03770.
D-Glucose <=> D-Glucono-1,5-lactone. D-Glucose + Ubiquinone <=> D-Glucono-1,5-lactone + Ubiquinol (R06620, EC 1.1.5.2). Catalysed by quinoprotein glucose dehydrogenase: ACQYWY_19445.
D-Glucose 6-phosphate <=> D-Fructose 6-phosphate (R00771, EC 5.3.1.9). Catalysed by glucose-6-phosphate isomerase: pgi.
1D-myo-Inositol 3-phosphate <=> myo-Inositol. 1D-myo-Inositol 3-phosphate + H2O <=> myo-Inositol + Orthophosphate (R01187, EC 3.1.3.25). Catalysed by myo-inositol-1(or 4)-monophosphatase: ACQYWY_23045.
L-Homoserine <=> O-Succinyl-L-homoserine. Succinyl-CoA + L-Homoserine <=> CoA + O-Succinyl-L-homoserine (R01777, EC 2.3.1.46). Catalysed by homoserine O-acetyltransferase/O-succinyltransferase: metX (ACQYWY_16760).
Succinate <=> Succinyl-CoA. ATP + Succinate + CoA <=> ADP + Orthophosphate + Succinyl-CoA (R00405, EC 6.2.1.5). Catalysed by succinyl-CoA synthetase alpha subunit: sucD (ACQYWY_17210); succinyl-CoA synthetase beta subunit: sucC (ACQYWY_17205).
Succinate <=> Fumarate. Quinone + Succinate <=> Hydroquinone + Fumarate (R02164, EC 1.3.5.1). Catalysed by succinate dehydrogenase flavoprotein subunit: sdhA (ACQYWY_22925); succinate dehydrogenase iron-sulfur subunit: ACQYWY_22920; succinate dehydrogenase cytochrome b subunit: sdhC (ACQYWY_22935); succinate dehydrogenase membrane anchor subunit: sdhD (ACQYWY_22930).
Succinate <=> Succinyl-CoA. Succinyl-CoA + Acetate <=> Acetyl-CoA + Succinate (R10343, EC 2.8.3.18). Catalysed by succinyl-CoA:acetate CoA-transferase: ACQYWY_15625.
L-Threonine <=> Glycine. L-Threonine <=> Glycine + Acetaldehyde (R00751, EC 4.1.2.48). Catalysed by threonine aldolase: ACQYWY_23420.
L-Threonine <=> 2-Oxobutanoate. L-Threonine <=> 2-Oxobutanoate + Ammonia (R00996, EC 4.3.1.19). Catalysed by threonine dehydratase: ACQYWY_12370, ACQYWY_15270, ilvA; L-serine/L-threonine ammonia-lyase: ACQYWY_00350.
Penicillin <=> 6-Aminopenicillanate. Penicillin + H2O <=> Carboxylate + 6-Aminopenicillanate (R02170, EC 3.5.1.11). Catalysed by penicillin G amidase: ACQYWY_17490.
Penicillin <=> Penicilloic acid. Penicillin + H2O <=> Penicilloic acid (R06363, EC 3.5.2.6). Catalysed by beta-lactamase class A: bla (ACQYWY_02835), bla (ACQYWY_16945).
Fe-coproporphyrin III <=> Coproporphyrin III. Fe-coproporphyrin III + 2 H+ <=> Coproporphyrin III + Fe2+ (R11329, EC 4.99.1.9). Catalysed by protoporphyrin/coproporphyrin ferrochelatase: hemH.
Aminofructose 6-phosphate <=> Iminoerythrose 4-phosphate. Aminofructose 6-phosphate + D-Ribose 5-phosphate <=> Iminoerythrose 4-phosphate + Sedoheptulose 7-phosphate (R06590, EC 2.2.1.1). Catalysed by transketolase: tkt.
AMP <=> ADP. ATP + AMP <=> 2 ADP (R00127, EC 2.7.4.3). Catalysed by adenylate kinase: adk (ACQYWY_02305).
IMP <=> 1-(5'-Phosphoribosyl)-5-formamido-4-imidazolecarboxamide. IMP + H2O <=> 1-(5'-Phosphoribosyl)-5-formamido-4-imidazolecarboxamide (R01127, EC 3.5.4.10). Catalysed by phosphoribosylaminoimidazolecarboxamide formyltransferase / IMP cyclohydrolase: purH (ACQYWY_20060).
IMP <=> Xanthosine 5'-phosphate. IMP + NAD+ + H2O <=> Xanthosine 5'-phosphate + NADH + H+ (R01130, EC 1.1.1.205). Catalysed by IMP dehydrogenase: guaB (ACQYWY_05050).
Xanthosine 5'-phosphate <=> Xanthosine. Xanthosine 5'-phosphate + H2O <=> Xanthosine + Orthophosphate (R02719, EC 3.1.3.5). Catalysed by 5'-nucleotidase: ACQYWY_19510; 5'/3'-nucleotidase: surE (ACQYWY_01480); 5'-nucleotidase / UDP-sugar diphosphatase: ACQYWY_19715.
Xanthosine <=> Xanthine. Xanthosine + Orthophosphate <=> Xanthine + alpha-D-Ribose 1-phosphate (R02297, EC 2.4.2.1). Catalysed by purine/pyrimidine-nucleoside phosphorylase: ACQYWY_05395.
L-Asparagine <=> L-Aspartate. L-Asparagine + H2O <=> L-Aspartate + Ammonia (R00485, EC 3.5.1.1, 3.5.1.38). Catalysed by L-asparaginase: ACQYWY_02300; glutamin-(asparagin-)ase: ACQYWY_18905; L-asparaginase / beta-aspartyl-peptidase: ACQYWY_23335.
Sulfate <=> Adenylyl sulfate. ATP + Sulfate <=> Diphosphate + Adenylyl sulfate (R00529, EC 2.7.7.4). Catalysed by sulfate adenylyltransferase subunit 1: ACQYWY_04165; sulfate adenylyltransferase subunit 2: cysD (ACQYWY_04160).
N-Acetylornithine <=> L-Ornithine. N-Acetylornithine + H2O <=> Acetate + L-Ornithine (R00669, EC 3.5.1.16). Catalysed by acetylornithine deacetylase: argE (ACQYWY_23155).
Ethanol <=> Acetaldehyde. Ethanol + NADP+ <=> Acetaldehyde + NADPH + H+ (R00746, EC 1.1.1.2). Catalysed by alcohol dehydrogenase (NADP+): ACQYWY_10855.
Ethanol <=> Acetaldehyde. Ethanol + NAD+ <=> Acetaldehyde + NADH + H+ (R00754, EC 1.1.1.1). Catalysed by S-(hydroxymethyl)glutathione dehydrogenase / alcohol dehydrogenase: ACQYWY_11505; alcohol dehydrogenase, propanol-preferring: ACQYWY_02715, ACQYWY_06640.
5-Phosphoribosylamine <=> 5-Phospho-alpha-D-ribose 1-diphosphate. 5-Phosphoribosylamine + Diphosphate + L-Glutamate <=> L-Glutamine + 5-Phospho-alpha-D-ribose 1-diphosphate + H2O (R01072, EC 2.4.2.14). Catalysed by amidophosphoribosyltransferase: purF (ACQYWY_05365).
L-Leucine <=> 4-Methyl-2-oxopentanoate. L-Leucine + 2-Oxoglutarate <=> 4-Methyl-2-oxopentanoate + L-Glutamate (R01090, EC 2.6.1.42). Catalysed by branched-chain amino acid aminotransferase: ACQYWY_15215.
Butanoyl-CoA <=> Crotonoyl-CoA. Butanoyl-CoA + FAD <=> FADH2 + Crotonoyl-CoA (R01175, EC 1.3.8.1, 1.3.8.7). Catalysed by butyryl-CoA dehydrogenase: ACQYWY_13530; acyl-CoA dehydrogenase: ACQYWY_05095, ACQYWY_12760, ACQYWY_15510, ACQYWY_16960, ACQYWY_18320, ACQYWY_22070.
Apo-[acyl-carrier protein] <=> Acyl-carrier protein. CoA + Apo-[acyl-carrier protein] <=> Adenosine 3',5'-bisphosphate + Acyl-carrier protein (R01625, EC 2.7.8.7). Catalysed by holo-[acyl-carrier protein] synthase: acpS (ACQYWY_21055).
N-Acetylornithine <=> N-Acetyl-L-glutamate 5-semialdehyde. N-Acetylornithine + 2-Oxoglutarate <=> N-Acetyl-L-glutamate 5-semialdehyde + L-Glutamate (R02283, EC 2.6.1.11). Catalysed by acetylornithine/N-succinyldiaminopimelate aminotransferase: ACQYWY_22520.
(R,R)-Butane-2,3-diol <=> (R)-Acetoin. (R,R)-Butane-2,3-diol + NAD+ <=> (R)-Acetoin + NADH + H+ (R02946, EC 1.1.1.4). Catalysed by (R,R)-butanediol dehydrogenase / meso-butanediol dehydrogenase / diacetyl reductase: ACQYWY_01460.
(S)-3-Hydroxybutanoyl-CoA <=> Crotonoyl-CoA. (S)-3-Hydroxybutanoyl-CoA <=> Crotonoyl-CoA + H2O (R03026, EC 4.2.1.150, 4.2.1.17). Catalysed by enoyl-CoA hydratase: ACQYWY_20000; short-chain-enoyl-CoA hydratase: ACQYWY_09065.
(S)-2-Methylbutanoyl-CoA <=> 2-Methylbut-2-enoyl-CoA. (S)-2-Methylbutanoyl-CoA + Acceptor <=> 2-Methylbut-2-enoyl-CoA + Reduced acceptor (R03172, EC 1.3.8.1, 1.3.8.7). Catalysed by butyryl-CoA dehydrogenase: ACQYWY_13530; acyl-CoA dehydrogenase: ACQYWY_05095, ACQYWY_12760, ACQYWY_15510, ACQYWY_16960, ACQYWY_18320, ACQYWY_22070.
5-Phosphoribosylamine <=> 5'-Phosphoribosylglycinamide. ATP + 5-Phosphoribosylamine + Glycine <=> ADP + Orthophosphate + 5'-Phosphoribosylglycinamide (R04144, EC 6.3.4.13). Catalysed by phosphoribosylamine---glycine ligase: purD (ACQYWY_03185).
5'-Phosphoribosylglycinamide <=> 5'-Phosphoribosyl-N-formylglycinamide. 10-Formyltetrahydrofolate + 5'-Phosphoribosylglycinamide <=> Tetrahydrofolate + 5'-Phosphoribosyl-N-formylglycinamide (R04325, EC 2.1.2.2). Catalysed by phosphoribosylglycinamide formyltransferase 1: purN (ACQYWY_10685).
5'-Phosphoribosyl-N-formylglycinamide <=> 2-(Formamido)-N1-(5'-phosphoribosyl)acetamidine. ATP + 5'-Phosphoribosyl-N-formylglycinamide + L-Glutamine + H2O <=> ADP + Orthophosphate + 2-(Formamido)-N1-(5'-phosphoribosyl)acetamidine + L-Glutamate (R04463, EC 6.3.5.3). Catalysed by phosphoribosylformylglycinamidine synthase: purL (ACQYWY_00065).
2-(Formamido)-N1-(5'-phosphoribosyl)acetamidine <=> Aminoimidazole ribotide. ATP + 2-(Formamido)-N1-(5'-phosphoribosyl)acetamidine <=> ADP + Orthophosphate + Aminoimidazole ribotide (R04208, EC 6.3.3.1). Catalysed by phosphoribosylformylglycinamidine cyclo-ligase: purM (ACQYWY_22555).
Aminoimidazole ribotide <=> 5-Carboxyamino-1-(5-phospho-D-ribosyl)imidazole. ATP + Aminoimidazole ribotide + HCO3- <=> ADP + Orthophosphate + 5-Carboxyamino-1-(5-phospho-D-ribosyl)imidazole (R07404, EC 6.3.4.18). Catalysed by 5-(carboxyamino)imidazole ribonucleotide synthase: ACQYWY_17730.
5-Carboxyamino-1-(5-phospho-D-ribosyl)imidazole <=> 1-(5-Phospho-D-ribosyl)-5-amino-4-imidazolecarboxylate (R07405, EC 5.4.99.18). Catalysed by 5-(carboxyamino)imidazole ribonucleotide mutase: purE (ACQYWY_17735).
1-(5-Phospho-D-ribosyl)-5-amino-4-imidazolecarboxylate <=> 1-(5'-Phosphoribosyl)-5-amino-4-(N-succinocarboxamide)-imidazole. ATP + 1-(5-Phospho-D-ribosyl)-5-amino-4-imidazolecarboxylate + L-Aspartate <=> ADP + Orthophosphate + 1-(5'-Phosphoribosyl)-5-amino-4-(N-succinocarboxamide)-imidazole (R04591, EC 6.3.2.6). Catalysed by phosphoribosylaminoimidazole-succinocarboxamide synthase: ACQYWY_13685.
1-(5'-Phosphoribosyl)-5-amino-4-(N-succinocarboxamide)-imidazole <=> 1-(5'-Phosphoribosyl)-5-amino-4-imidazolecarboxamide. 1-(5'-Phosphoribosyl)-5-amino-4-(N-succinocarboxamide)-imidazole <=> Fumarate + 1-(5'-Phosphoribosyl)-5-amino-4-imidazolecarboxamide (R04559, EC 4.3.2.2). Catalysed by adenylosuccinate lyase: purB (ACQYWY_17260).
1-(5'-Phosphoribosyl)-5-amino-4-imidazolecarboxamide <=> 1-(5'-Phosphoribosyl)-5-formamido-4-imidazolecarboxamide. 10-Formyltetrahydrofolate + 1-(5'-Phosphoribosyl)-5-amino-4-imidazolecarboxamide <=> Tetrahydrofolate + 1-(5'-Phosphoribosyl)-5-formamido-4-imidazolecarboxamide (R04560, EC 2.1.2.3). Catalysed by phosphoribosylaminoimidazolecarboxamide formyltransferase / IMP cyclohydrolase: purH.
5'-Phosphoribosylglycinamide <=> 5'-Phosphoribosyl-N-formylglycinamide. Formate + ATP + 5'-Phosphoribosylglycinamide <=> ADP + Orthophosphate + 5'-Phosphoribosyl-N-formylglycinamide (R06974, EC 6.3.1.21). Catalysed by phosphoribosylglycinamide formyltransferase 2: purT (ACQYWY_18085).
(2S,3S)-3-Hydroxy-2-methylbutanoyl-CoA <=> 2-Methylbut-2-enoyl-CoA. (2S,3S)-3-Hydroxy-2-methylbutanoyl-CoA <=> 2-Methylbut-2-enoyl-CoA + H2O (R04204, EC 4.2.1.17). Catalysed by enoyl-CoA hydratase: ACQYWY_20000.
2-Octaprenyl-6-methoxy-1,4-benzoquinone <=> 2-Octaprenyl-3-methyl-6-methoxy-1,4-benzoquinone. 2-Octaprenyl-6-methoxy-1,4-benzoquinone + S-Adenosyl-L-methionine <=> 2-Octaprenyl-3-methyl-6-methoxy-1,4-benzoquinone + S-Adenosyl-L-homocysteine (R04990). Catalysed by demethylmenaquinone methyltransferase / 2-methoxy-6-polyprenyl-1,4-benzoquinol methylase: ubiE.
2-Octaprenyl-3-methyl-5-hydroxy-6-methoxy-1,4-benzoquinone <=> Ubiquinone-8. 2-Octaprenyl-3-methyl-5-hydroxy-6-methoxy-1,4-benzoquinone + S-Adenosyl-L-methionine <=> Ubiquinone-8 + S-Adenosyl-L-homocysteine (R05614, EC 2.1.1.64). Catalysed by 2-polyprenyl-6-hydroxyphenyl methylase / 3-demethylubiquinone-9 3-methyltransferase: ubiG.
meso-2,3-Butanediol <=> (S)-Acetoin. meso-2,3-Butanediol + NAD+ <=> (S)-Acetoin + NADH + H+ (R10504, EC 1.1.1.-). Catalysed by (R,R)-butanediol dehydrogenase / meso-butanediol dehydrogenase / diacetyl reductase: ACQYWY_01460.
Very-long-chain acyl-CoA <=> Very-long-chain alpha-carboxyacyl-CoA. ATP + Very-long-chain acyl-CoA + HCO3- <=> ADP + Orthophosphate + Very-long-chain alpha-carboxyacyl-CoA (R13256, EC 6.4.1.-). Catalysed by acetyl-CoA/propionyl-CoA/long-chain acyl-CoA carboxylase, biotin carboxylase, biotin carboxyl carrier protein: ACQYWY_15655.
UDP-glucose <=> D-Glucose 1-phosphate. UTP + D-Glucose 1-phosphate <=> Diphosphate + UDP-glucose (R00289, EC 2.7.7.9). Catalysed by UTP--glucose-1-phosphate uridylyltransferase: galU (ACQYWY_07885).
UDP-glucose <=> alpha,alpha'-Trehalose 6-phosphate. UDP-glucose + alpha-D-Glucose 6-phosphate <=> UDP + alpha,alpha'-Trehalose 6-phosphate (R02737, EC 2.4.1.15). Catalysed by trehalose 6-phosphate synthase: ACQYWY_01215.
alpha,alpha'-Trehalose 6-phosphate <=> alpha,alpha-Trehalose. alpha,alpha'-Trehalose 6-phosphate + H2O <=> alpha,alpha-Trehalose + Orthophosphate (R02778, EC 3.1.3.12). Catalysed by trehalose 6-phosphate phosphatase: otsB (ACQYWY_01220).
Prephytoene diphosphate <=> all-trans-Phytoene + Diphosphate (R07270, EC 2.5.1.32). Catalysed by 15-cis-phytoene synthase: hpnD.
Enzyme N6-(dihydrolipoyl)lysine + NAD+ <=> Enzyme N6-(lipoyl)lysine + NADH + H+ (R07618, EC 1.8.1.4). Catalysed by dihydrolipoyl dehydrogenase: lpdA.

Other genes on the map
plsX (ACQYWY_10180): (GenBank) phosphate acyltransferase PlsX [K03621; EC 2.3.1.274]
ACQYWY_16020: C45 family peptidase [K19200]

The pathway described above: Biosynthesis of secondary metabolites - Comamonas sediminis
KEGG pathway csen01110

Modules complete in this genome
Valine/isoleucine biosynthesis, pyruvate => valine / 2-oxobutanoate => isoleucine (M00019)
Cysteine biosynthesis, serine => cysteine (M00021)
Shikimate pathway, phosphoenolpyruvate + erythrose-4P => chorismate (M00022)
Tryptophan biosynthesis, chorismate => tryptophan (M00023)
Phenylalanine biosynthesis, chorismate => phenylpyruvate => phenylalanine (M00024)
Riboflavin biosynthesis, plants and bacteria, GTP => riboflavin/FMN/FAD (M00125)
Histidine biosynthesis, PRPP => histidine (M00026)
Glyoxylate cycle (M00012)
Threonine biosynthesis, aspartate => homoserine => threonine (M00018)
Heme biosynthesis, plants and bacteria, glutamate => heme (M00121)
Leucine biosynthesis, 2-oxoisovalerate => 2-oxoisocaproate (M00432)
dTDP-L-Rha biosynthesis, Glc-1P => dTDP-L-Rha (M00793)
